Path2Models BMID000000140248: Glycerophospholipid metabolism
Organism: Streptomyces coelicolor (strain ATCC BAA-471 / A3(2) / M145)
23 reactions and 33 genes.
The model assigns no subsystems; reactions are grouped by the KEGG pathway of their KEGG reaction, so a group may be only a fragment of its pathway. Arrows are two-way because the pipeline did not curate directions.

- H(+) + CMP + 3-sn-phosphatidyl-L-serine ⇌ a CDP-diacylglycerol + L-serine in the intracellular. CDP-diacylglycerol:L-serine 3-phosphatidyltransferase (EC 2.7.8.8), encoded by SCO6467 or MetaCyc_SCO6467_MONOMER.
- H(+) + diphosphate(3-) + a CDP-diacylglycerol ⇌ H(+) + a 1,2-diacylglycerol-3-phosphate + CTP(3-) in the intracellular. CTP:phosphatidate cytidyltransferase (EC 2.7.7.41), encoded by SCO5628 or MetaCyc_SCO5628_MONOMER.
- a 1,2-diacylglycerol-3-phosphate + CoA ⇌ 1-acyl-sn-glycerol 3-phosphate + acyl-CoA in the intracellular. acyl-CoA:1-acyl-sn-glycerol-3-phosphate 2-O-acyltransferase (EC 2.3.1.51), encoded by SCO1228 or SCO1566 or SCO1759 or SCO2122 or MetaCyc_SCO1228_MONOMER or MetaCyc_SCO1566_MONOMER or MetaCyc_SCO2122_MONOMER.
- CoA + 1-acyl-sn-glycerol 3-phosphate ⇌ acyl-CoA + sn-glycerol 3-phosphate(2-) in the intracellular. acyl-CoA:sn-glycerol-3-phosphate 1-O-acyltransferase (EC 2.3.1.15), no gene assigned.
- H2O + sn-glycerol 3-phosphate(2-) ⇌ H(+) + 1,2-diacyl-sn-glycerol + sn-glycerol 3-phosphate(2-) in the intracellular. Phosphatidylglycerol cholinephosphohydrolase (EC 3.1.4.3), encoded by SCO6691.
- H(+) + choline phosphate + 1,2-diacyl-sn-glycerol ⇌ a 1,2-diacyl-sn-glycero-3-phosphocholine + H2O in the intracellular. Phosphatidylcholine cholinephosphohydrolase (EC 3.1.4.3), encoded by SCO6691.
- H(+) + a 1,2-diacyl-sn-glycero-3-phosphocholine + CMP ⇌ CDP-choline(1-) + 1,2-diacyl-sn-glycerol in the intracellular. CDP-choline:1,2-diacyl-sn-glycerol cholinephosphotransferase (EC 2.7.8.2), no gene assigned.
- H2O + sn-glycero-3-phosphoethanolamine zwitterion ⇌ phosphoethanolamine + 1,2-diacyl-sn-glycerol in the intracellular. Phosphatidylethanolamine ethanolaminephosphohydrolase (EC 3.1.4.3), encoded by SCO6691.
- 1,2-diacyl-sn-glycerol + phosphate ⇌ a 1,2-diacylglycerol-3-phosphate + H2O in the intracellular. 1,2-diacyl-sn-glycerol 3-phosphate phosphohydrolase (EC 3.1.3.4, 3.1.3.81), no gene assigned.
- H(+) + CMP + sn-glycero-3-phosphoethanolamine zwitterion ⇌ CDP-ethanolamine(1-) + 1,2-diacyl-sn-glycerol in the intracellular. CDPethanolamine:1,2-diacylglycerol ethanolaminephosphotransferase (EC 2.7.8.1), no gene assigned.
- H2O + sn-glycero-3-phosphoethanolamine zwitterion ⇌ H(+) + ethanolamine + sn-glycerol 3-phosphate(2-) in the intracellular. sn-Glycero-3-phosphoethanolamine glycerophosphohydrolase (EC 3.1.4.2, 3.1.4.46), encoded by SCO1090 or SCO1419 or SCO1565 or SCO1968 or SCO3976 or SCO7550.
- ethanolamine + 3-sn-phosphatidyl-L-serine ⇌ sn-glycero-3-phosphoethanolamine zwitterion + L-serine in the intracellular. L-1-phosphatidylethanolamine:L-serine phosphatidyltransferase (EC 2.7.8.29), encoded by SCO6468.
- H(+) + 3-sn-phosphatidyl-L-serine ⇌ CO(2) + sn-glycero-3-phosphoethanolamine zwitterion in the intracellular. Phsophatidyl-L-serine carboxy-lyase (EC 4.1.1.65), encoded by SCO6468 or MetaCyc_SCO6468_MONOMER.
- H(+) + NADH(2-) + glycerone phosphate ⇌ sn-glycerol 3-phosphate(2-) + NAD(+) in the intracellular. sn-Glycerol-3-phosphate:NAD+ 2-oxidoreductase (EC 1.1.1.261, 1.1.1.8, 1.1.1.94), encoded by SCO5559.
- H(+) + NADPH + glycerone phosphate ⇌ NADP(+) + sn-glycerol 3-phosphate(2-) in the intracellular. sn-Glycerol-3-phosphate:NADP+ 2-oxidoreductase (EC 1.1.1.261, 1.1.1.94), encoded by SCO5559 or MetaCyc_SCO5559_MONOMER.
- H(+) + sn-glycerol 3-phosphate(2-) + FAD ⇌ H(+) + FADH2 + glycerone phosphate in the intracellular. sn-Glycerol-3-phosphate:(acceptor) 2-oxidoreductase (EC 1.1.5.3, 1.1.99.5), encoded by SCO0670 or SCO1661 or SCO4774 or SCO7005.
- H2O + L-alpha-glycerophosphocholine ⇌ H(+) + sn-glycerol 3-phosphate(2-) + choline in the intracellular. sn-Glycero-3-phosphocholine glycerophosphohydrolase (EC 3.1.4.2, 3.1.4.46), encoded by SCO1090 or SCO1419 or SCO1565 or SCO1968 or SCO3976 or SCO7550.
- H(+) + CMP + 3-(3-sn-phosphatidyl)-sn-glycerol 1-phosphate ⇌ a CDP-diacylglycerol + sn-glycerol 3-phosphate(2-) in the intracellular. CDP-diacylglycerol:sn-glycerol-3-phosphate 3-phosphatidyltransferase (EC 2.7.8.5), encoded by SCO1389 or SCO1527 or SCO5753 or MetaCyc_SCO1389_MONOMER or MetaCyc_SCO1527_MONOMER or MetaCyc_SCO5753_MONOMER.
- H(+) + CMP + a cardiolipin ⇌ a CDP-diacylglycerol + sn-glycerol 3-phosphate(2-) in the intracellular. CDP-diacylglycerol:phosphatidylglycerol 3-phosphatidyltransferase (EC 2.7.8.-, 2.7.8.5), encoded by SCO7081.
- H(+) + CMP + a 1-phosphatidyl-1D-myo-inositol ⇌ myo-inositol + a CDP-diacylglycerol in the intracellular. CDP-diacylglycerol:myo-inositol 3-phosphatidyltransferase (EC 2.7.8.11), no gene assigned.
- alditol + a cardiolipin ⇌ 2 sn-glycerol 3-phosphate(2-) in the intracellular. R07390 (EC 2.7.8.-), encoded by SCO7081.
- H(+) + diphosphate(3-) + CDP-glycerol(2-) ⇌ H(+) + CTP(3-) + sn-glycerol 3-phosphate(2-) in the intracellular. CTP:sn-glycerol-3-phosphate cytidylyltransferase (EC 2.7.7.39), no gene assigned.
- H2O + 3-(3-sn-phosphatidyl)-sn-glycerol 1-phosphate ⇌ sn-glycerol 3-phosphate(2-) + phosphate in the intracellular. Phosphatidylglycerophosphate phosphohydrolase (EC 3.1.3.27), no gene assigned.

Genes: SCO6467, MetaCyc_SCO6467_MONOMER, SCO1228, SCO1566, SCO1759, SCO2122, MetaCyc_SCO1228_MONOMER, MetaCyc_SCO1566_MONOMER, MetaCyc_SCO2122_MONOMER, SCO6691, SCO1090, SCO1419, SCO1565, SCO1968, SCO3976, SCO7550, SCO5559, MetaCyc_SCO5559_MONOMER, SCO0670, SCO1661, SCO4774, SCO7005, SCO5628, MetaCyc_SCO5628_MONOMER, SCO6468, MetaCyc_SCO6468_MONOMER, SCO1389, SCO1527, SCO5753, MetaCyc_SCO1389_MONOMER, MetaCyc_SCO1527_MONOMER, MetaCyc_SCO5753_MONOMER, SCO7081